AGORA 1.03 Ureaplasma parvum serovar 1 str. ATCC 27813: Cell wall biosynthesis
Organism: Ureaplasma parvum serovar 1 str. ATCC 27813
5 reactions and 4 genes.

- Acetyl-CoA + D-Glucosamine 1-phosphate → N-Acetyl-D-glucosamine 1-phosphate + CoA + H+ in the cytosol. glucosamine-1-phosphate N-acetyltransferase (EC 2.3.1.157, 2.3.1.4), no gene assigned.
- Glycerol 3-phosphate + fa6coa,Iso-C16:0 CoA Isohexadecanoyl-CoA ⇌ 1-hexadecanoyl-sn-glycerol 3-phosphate + CoA in the cytosol. Hexadecanoyl(palmitoyl)-glycerol-3-phosphate O-acyltransferase, encoded by (g.1887.peg.260 or g.1887.peg.309 or g.1887.peg.290) and g.1887.peg.99.
- D-Glucosamine 1-phosphate ⇌ D-Glucosamine 6-phosphate in the cytosol. phosphoglucosamine mutase (EC 5.4.2.10), no gene assigned.
- Glycerol 3-phosphate + Stearoyl-CoA (n-C18:0CoA) → 1-octadecanoyl-sn-glycerol 3-phosphate + CoA in the cytosol. Stearoyl-glycerol-3-phosphate O-acyltransferase, encoded by (g.1887.peg.290 or g.1887.peg.260 or g.1887.peg.309) and g.1887.peg.99.
- Glycerol 3-phosphate + Tetradecanoyl-CoA (n-C14:0CoA) ⇌ 1-tetradecanoyl-sn-glycerol 3-phosphate + CoA in the cytosol. Tetradecanoyl-CoA(myristoyl)-glycerol-3-phosphate O-acyltransferase, encoded by g.1887.peg.99 and (g.1887.peg.290 or g.1887.peg.309 or g.1887.peg.260).

Genes: g.1887.peg.260, g.1887.peg.309, g.1887.peg.290, g.1887.peg.99